# Cardiolipin Biosynthesis CL(22:5(4Z,7Z,10Z,13Z,16Z)/18:2(9Z,12Z)/16:1(9Z)/22:5(4Z,7Z,10Z,13Z,16Z)) (SMP0243267)

Organism: Homo sapiens
Category: Metabolite Pathway / Metabolic

## Description
Cardiolipin (CL) is an important component of the inner mitochondrial membrane where it constitutes about 20% of the total lipid composition. It is essential for the optimal function of numerous enzymes that are involved in mitochondrial energy metabolism (Wikipedia). Cardiolipin biosynthesis occurs mainly in the mitochondria, but there also exists an alternative synthesis route for CDP-diacylglycerol that takes place in the endoplasmic reticulum. This second route may supplement this pathway. All membrane-localized enzymes are coloured dark green in the image. First, dihydroxyacetone phosphate (or glycerone phosphate) from glycolysis is used by the cytosolic enzyme glycerol-3-phosphate dehydrogenase [NAD(+)] to synthesize sn-glycerol 3-phosphate. Second, the mitochondrial outer membrane enzyme glycerol-3-phosphate acyltransferase esterifies an acyl-group to the sn-1 position of sn-glycerol 3-phosphate to form 1-acyl-sn-glycerol 3-phosphate (lysophosphatidic acid or LPA). Third, the enzyme 1-acyl-sn-glycerol-3-phosphate acyltransferase converts LPA into phosphatidic acid (PA or 1,2-diacyl-sn-glycerol 3-phosphate) by esterifying an acyl-group to the sn-2 position of the glycerol backbone. PA is then transferred to the inner mitochondrial membrane to continue cardiolipin synthesis. Fourth, magnesium-dependent phosphatidate cytidylyltransferase catalyzes the conversion of PA into CDP-diacylglycerol. Fifth, CDP-diacylglycerol--glycerol-3-phosphate 3-phosphatidyltransferase synthesizes phosphatidylglycerophosphate (PGP). Sixth, phosphatidylglycerophosphatase and protein-tyrosine phosphatase dephosphorylates PGP to form phosphatidylglycerol (PG). Last, cardiolipin synthase catalyzes the synthesis of cardiolipin by transferring a phosphatidyl group from a second CDP-diacylglycerol to PG. It requires a divalent metal cation cofactor.

## Reactions among these elements
1. Dihydroxyacetone phosphate + NADH => Glycerol 3-phosphate + NAD; catalyst: Glycerol-3-phosphate dehydrogenase [NAD(+)], cytoplasmic (GPD1)
2. Osbondoyl-CoA + Glycerol 3-phosphate => Coenzyme A + LysoPA(22:5(4Z,7Z,10Z,13Z,16Z)/0:0); catalyst: Glycerol-3-phosphate acyltransferase (GPAM)
3. LysoPA(22:5(4Z,7Z,10Z,13Z,16Z)/0:0) + Linoleoyl-CoA => PA(22:5(4Z,7Z,10Z,13Z,16Z)/18:2(9Z,12Z)) + Coenzyme A; catalyst: 1-Acyl-sn-glycerol-3-phosphate acyltransferase epsilon (AGPAT5)
4. Cytidine triphosphate + PA(22:5(4Z,7Z,10Z,13Z,16Z)/18:2(9Z,12Z)) => Pyrophosphate + CDP-DG(22:5(4Z,7Z,10Z,13Z,16Z)/18:2(9Z,12Z)); catalyst: Phosphatidate cytidylyltransferase 2 (CDS2)
5. CDP-DG(22:5(4Z,7Z,10Z,13Z,16Z)/18:2(9Z,12Z)) + Glycerol 3-phosphate => PGP(22:5(4Z,7Z,10Z,13Z,16Z)/18:2(9Z,12Z)) + Cytidine monophosphate; catalyst: CDP-diacylglycerol--glycerol-3-phosphate 3-phosphatidyltransferase, mitochondrial (PGS1)

## Proteins
Glycerol-3-phosphate dehydrogenase [NAD(+)], cytoplasmic (GPD1, P21695); 1-Acyl-sn-glycerol-3-phosphate acyltransferase epsilon (AGPAT5, Q9NUQ2); Phosphatidate cytidylyltransferase 2 (CDS2, O95674); CDP-diacylglycerol--glycerol-3-phosphate 3-phosphatidyltransferase, mitochondrial (PGS1, Q32NB8); Phosphatidylglycerophosphatase and protein-tyrosine phosphatase 1 (PTPMT1, Q8WUK0); Cardiolipin synthase (CRLS1, Q9UJA2); Glycerol-3-phosphate acyltransferase

## Genes in the diagram
GPAM

## Metabolites
CDP-DG(16:1(9Z)/22:5(4Z,7Z,10Z,13Z,16Z)); CDP-DG(22:5(4Z,7Z,10Z,13Z,16Z)/18:2(9Z,12Z)); Coenzyme A; Cytidine monophosphate; Cytidine triphosphate; Dihydroxyacetone phosphate; Glycerol 3-phosphate; Hydrogen Ion; Linoleoyl-CoA; LysoPA(22:5(4Z,7Z,10Z,13Z,16Z)/0:0); NAD; NADH; Osbondoyl-CoA; PA(22:5(4Z,7Z,10Z,13Z,16Z)/18:2(9Z,12Z)); PG(16:0/16:0); PGP(22:5(4Z,7Z,10Z,13Z,16Z)/18:2(9Z,12Z)); Phosphate; Pyrophosphate; Water

## References
PMID 16678169, PMID 21173190, PMID 22409430, PMID 16460752, PMID 24549054, PMID 7772607, PMID 14702039, PMID 17974005